# Flagellar assembly - Methylobacterium sp. CLZ
KEGG pathway mecl02040
Organism: Methylobacterium sp. CLZ (Prokaryotes > Bacteria > Alphaproteobacteria > Methylobacterium)
Projected from a reference pathway through KEGG orthologs, so not all of it need apply to this organism.
Only part of this genome's gene assignments is listed here.
Class: Cellular Processes > Cell motility

Genes:
- flgB (CLZ_02615): flagellar basal-body rod protein FlgB [K02387]
- flgB (CLZ_11810): flagellar basal-body rod protein FlgB [K02387]
- flgC (CLZ_02620): flagellar basal-body rod protein FlgC [K02388]
- flgC (CLZ_11805): flagellar basal-body rod protein FlgC [K02388]
- CLZ_18375: flagellar basal-body rod protein FlgC [K02388]
- flgD (CLZ_02970): flagellar basal-body rod modification protein FlgD [K02389]
- CLZ_20190: flagellar basal-body rod modification protein FlgD [K02389]
- flgE (CLZ_02945): flagellar hook protein FlgE [K02390]
- CLZ_04065: flagellar hook protein FlgE [K02390]
- flgF (CLZ_02935): flagellar basal-body rod protein FlgF [K02391]
- flgF (CLZ_13975): flagellar basal-body rod protein FlgF [K02391]
- flgG (CLZ_02630): flagellar basal-body rod protein FlgG [K02392]
- flgG (CLZ_13970): flagellar basal-body rod protein FlgG [K02392]
- flgH (CLZ_02650): flagellar L-ring protein FlgH [K02393]
- flgH (CLZ_13960): flagellar L-ring protein FlgH [K02393]
- flgI (CLZ_02640): flagellar P-ring protein FlgI [K02394]
- flgI (CLZ_13940): flagellar P-ring protein FlgI [K02394]
- flgK (CLZ_02950): flagellar hook-associated protein 1 [K02396]
- flgK (CLZ_04070): flagellar hook-associated protein 1 [K02396]
- flhA (CLZ_02985): flagellar biosynthesis protein FlhA [K02400]
- flhA (CLZ_03400): flagellar biosynthesis protein FlhA [K02400]
- flhB (CLZ_02710): flagellar biosynthesis protein FlhB [K02401]
- flhB (CLZ_11785): flagellar biosynthesis protein FlhB [K02401]
- CLZ_01060: flagellin [K02406]
- CLZ_01075: flagellin [K02406]
- CLZ_02625: flagellar hook-basal body complex protein FliE [K02408]
- fliE (CLZ_11800): flagellar hook-basal body complex protein FliE [K02408]
- fliF (CLZ_02670): flagellar M-ring protein FliF [K02409]
- fliF (CLZ_20180): flagellar M-ring protein FliF [K02409]
- fliG (CLZ_02715): flagellar motor switch protein FliG [K02410]
- fliG (CLZ_20175): flagellar motor switch protein FliG [K02410]
- CLZ_20170: flagellar assembly protein FliH [K02411]
- fliI (CLZ_02940): flagellum-specific ATP synthase [K02412; EC 7.4.2.8]
- fliI (CLZ_03425): flagellum-specific ATP synthase [K02412; EC 7.4.2.8]
- fliJ (CLZ_03420): flagellar protein FliJ [K02413]
- CLZ_20195: flagellar hook-length control protein FliK [K02414]
- CLZ_02655: flagellar protein FliL [K02415]
- fliL (CLZ_13980): flagellar protein FliL [K02415]
- CLZ_02735: flagellar motor switch protein FliM [K02416]
- fliM (CLZ_13985): flagellar motor switch protein FliM [K02416]
- fliN (CLZ_02720): flagellar motor switch protein FliN [K02417]
- fliN (CLZ_20165): flagellar motor switch protein FliN [K02417]
- fliN (CLZ_20795): flagellar motor switch protein FliN [K02417]
- CLZ_11815: flagellar protein FliO/FliZ [K02418]
- fliP (CLZ_02140): flagellar biosynthesis protein FliP [K02419]
- fliP (CLZ_02660): flagellar biosynthesis protein FliP [K02419]
- fliQ (CLZ_02975): flagellar biosynthesis protein FliQ [K02420]
- fliQ (CLZ_11795): flagellar biosynthesis protein FliQ [K02420]
- CLZ_02990: flagellar biosynthesis protein FliR [K02421]
- fliR (CLZ_11790): flagellar biosynthesis protein FliR [K02421]
- motA (CLZ_02740): chemotaxis protein MotA [K02556]
- CLZ_24235: chemotaxis protein MotA [K02556]
- rpoD (CLZ_02565): RNA polymerase primary sigma factor [K03086]
- rpoN (CLZ_11265): RNA polymerase sigma-54 factor [K03092]
- CLZ_02685: chemotaxis protein MotC [K10564]
- CLZ_20160: two-component system, response regulator FlrC [K10943]
